One subsystem of AGORA2 Streptococcus agalactiae CCUG 37740, a genome-scale metabolic model of Streptococcus agalactiae CCUG 37740, version 2.01: 5 reactions and 10 genes.

1. acetolactate decarboxylase, EC 4.1.1.5
   (S)-2-Acetolactate + H+ => (R)-Acetoin + CO2  (cytosol)
   Genes: SAG0063_RS118895 or WP_000005478.1

2. acetoin dehydrogenase complex, EC 2.3.1.190
   (R)-Acetoin + CoA + NAD+ <=> Acetaldehyde + Acetyl-CoA + H+ + NADH  (cytosol)
   Genes: SAG0063_RS112440 and SAG0063_RS112445 and SAG0063_RS112450 and SAG0063_RS112455

3. R R butanediol dehydrogenase, EC 1.1.1.4
   R R 2 3 Butanediol + NAD+ <=> (R)-Acetoin + H+ + NADH  (cytosol)
   Genes: SAG0063_RS120555

4. acetoacetyl-CoA reductase reversible
   Acetoacetyl-CoA + H+ + NADPH => (S)-3-hydroxybutanoyl-CoA(4-) + NADP+  (cytosol)
   Genes: (WP_000153115.1 or SAG0063_RS113855) or (WP_000153115.1 or SAG0063_RS113855)

5. succinate-semialdehyde dehydrogenase (NAD), reversible, EC 1.2.1.16, 1.2.1.24
   H2O + NAD+ + Succinic semialdehyde <=> 2 H+ + NADH + Succinate  (cytosol)
   Genes: SAG0063_RS118135

Genes: SAG0063_RS118895, WP_000005478.1, SAG0063_RS112440, SAG0063_RS112445, SAG0063_RS112450, SAG0063_RS112455, SAG0063_RS120555, WP_000153115.1, SAG0063_RS113855, SAG0063_RS118135

Subsystem: Butanoate metabolism